One subsystem of SRR9220809.asm1 (Gibbons-Lab/2021_microbiome_course_data), a genome-scale metabolic model of an organism or community that the file does not name: 4 reactions and 2 genes.
The model file names no subsystems; reactions are grouped by the subsystem or pathway that their identifiers have in BiGG, VMH, KEGG or MetaCyc, so a group may be only a fragment of its pathway.

- 4-Amino-5-hydroxymethyl-2-methylpyrimidine + CTP → 4-Amino-2-methyl-5-phosphomethylpyrimidine + CDP + H+ in the cytosol. Hydroxymethylpyrimidine kinase (CTP), encoded by k141_22_89.
- 4-Amino-5-hydroxymethyl-2-methylpyrimidine + UTP → 4-Amino-2-methyl-5-phosphomethylpyrimidine + H+ + UDP in the cytosol. Hydroxymethylpyrimidine kinase (UTP), encoded by k141_22_89.
- 4-Amino-5-hydroxymethyl-2-methylpyrimidine + GTP → 4-Amino-2-methyl-5-phosphomethylpyrimidine + GDP + H+ in the cytosol. Hydroxymethylpyrimidine kinase (GTP), encoded by k141_22_89.
- D-4'-Phosphopantothenate + CTP + L-Cysteine → N-((R)-4-Phosphopantothenoyl)-L-cysteine + CDP + H+ + Phosphate in the cytosol. Phosphopantothenate-cysteine ligase (EC 6.3.2.5), encoded by k141_35_532.

Subsystem: Vitamins and Cofactor Biosynthesis